model_bp3 (SystemsBioinformatics/pub-data): Chlorocyclohexane and chlorobenzene degradation
Organism: an organism or community that the file does not name
15 reactions and 6 genes.

reaction | equation | compartment | EC | gene rule | PMID
R06835 (2,5-Dichloro-carboxymethylenebut-2-en-4-olide+H2O<=>2,5-Dichloro-4-oxohex-2-enedioate) | 2,5-Dichloro-carboxymethylenebut-2-en-4-olide + H2O ⇌ 2,5-Dichloro-4-oxohex-2-enedioate | C 00002 | - | BP2713 or BP1256 | -
R05511 (cis-2-Chloro-4-carboxymethylenebut-2-en-1,4-olide+H2O<=>2-Chloromaleylacetate) | cis-2-Chloro-4-carboxymethylenebut-2-en-1,4-olide + H2O ⇌ 2-Chloromaleylacetate | C 00001 | - | BP2713 or BP1256 | -
R06838 (trans-4-Carboxymethylenebut-2-en-4-olide+H2O<=>2-Maleylacetate) | trans-4-Carboxymethylenebut-2-en-4-olide + H2O ⇌ 2-Maleylacetate | C 00001 | - | BP2713 or BP1256 | -
R05510 (Protoanemonin+H2O<=>cis-Acetylacrylate) | Protoanemonin + H2O ⇌ cis-Acetylacrylate | C 00002 | - | BP1256 or BP2713 | -
R05287 (Chloroaceticacid+H2O<=>Glycolate+Hydrochloricacid) | Chloroacetic acid + H2O ⇌ Hydrochloric acid + Glycolate | C 00001 | - | BP0523 or BP2017 | -
R07670 (beta-2,3,4,5,6-Pentachlorocyclohexanol+H2O<=>beta-2,3,5,6-Tetrachloro-1,4-cyclohexanediol+Hydrochloricacid) | beta-2,3,4,5,6-Pentachlorocyclohexanol + H2O ⇌ beta-2,3,5,6-Tetrachloro-1,4-cyclohexanediol + Hydrochloric acid | C 00001 | - | BP3096 | -
R04500 (2-Chloro-2,5-dihydro-5-oxofuran-2-acetate<=>cis-4-Carboxymethylenebut-2-en-4-olide+Hydrochloricacid) | 2-Chloro-2,5-dihydro-5-oxofuran-2-acetate ⇌ cis-4-Carboxymethylenebut-2-en-4-olide + Hydrochloric acid | C 00001 | - | - | -
R05369 (1,3,4,6-Tetrachloro-1,4-cyclohexadiene+H2O<=>2,4,5-Trichloro-2,5-cyclohexadiene-1-ol+Hydrochloricacid) | 1,3,4,6-Tetrachloro-1,4-cyclohexadiene + H2O ⇌ 2,4,5-Trichloro-2,5-cyclohexadiene-1-ol + Hydrochloric acid | C 00001 | - | BP3096 | -
R07669 (beta-1,2,3,4,5,6-Hexachlorocyclohexane+H2O<=>beta-2,3,4,5,6-Pentachlorocyclohexanol+Hydrochloricacid) | beta-1,2,3,4,5,6-Hexachlorocyclohexane + H2O ⇌ beta-2,3,4,5,6-Pentachlorocyclohexanol + Hydrochloric acid | C 00001 | - | BP3096 | -
R05483 (1,2,4-Trichlorobenzene+Hydrochloricacid<=>1,3,4,6-Tetrachloro-1,4-cyclohexadiene) | Hydrochloric acid + 1,2,4-Trichlorobenzene ⇌ 1,3,4,6-Tetrachloro-1,4-cyclohexadiene | C 00001 | - | - | -
R05484 (2,4,5-Trichloro-2,5-cyclohexadiene-1-ol<=>2,5-Dichlorophenol+Hydrochloricacid) | 2,4,5-Trichloro-2,5-cyclohexadiene-1-ol ⇌ Hydrochloric acid + 2,5-Dichlorophenol | C 00001 | - | - | -
R03893 (cis-4-Carboxymethylenebut-2-en-4-olide+H2O<=>2-Maleylacetate) | cis-4-Carboxymethylenebut-2-en-4-olide + H2O ⇌ 2-Maleylacetate | C 00002 | - | BP1256 or BP2713 | -
R03543 (Benzene+Oxygen+NADH+H+<=>cis-1,2-Dihydrobenzene-1,2-diol+NAD+) | Benzene + Oxygen + NADH + H+ ⇌ cis-1,2-Dihydrobenzene-1,2-diol + NAD+ | C 00001 | - | BP2804 | -
R05370 (2,4,5-Trichloro-2,5-cyclohexadiene-1-ol+H2O<=>2,5-Dichloro-2,5-cyclohexadiene-1,4-diol+Hydrochloricacid) | 2,4,5-Trichloro-2,5-cyclohexadiene-1-ol + H2O ⇌ 2,5-Dichloro-2,5-cyclohexadiene-1,4-diol + Hydrochloric acid | C 00002 | - | BP3096 | -
R09136 (2,3,5-Trichlorodienelactone+H2O<=>2,3,5-Trichloromaleylacetate) | 2,3,5-Trichlorodienelactone + H2O ⇌ 2,3,5-Trichloromaleylacetate | C 00002 | - | BP1256 or BP2713 | -

Genes: BP2713, BP1256, BP3096, BP0523, BP2017, BP2804